adenine and adenosine salvage V in Acutalibacter muris
Subsystem of KB18 (AGStecher/OMM12-Resource), a genome-scale metabolic model of Acutalibacter muris. It holds 13 reactions and 2 genes.

- H+ + H2O + Adenosine -> NH3 + Inosine in the cytosol. Adenosine aminohydrolase (EC 3.5.4.4), no gene assigned.
- Phosphate + Inosine <-> Ribose 1-phosphate + HYXN in the cytosol. inosine:phosphate alpha-D-ribosyltransferase (EC 2.4.2.1), encoded by QQR30628_1.
- Phosphate + Deoxyinosine <-> deoxyribose-1-phosphate + HYXN in the cytosol. Deoxyinosine:orthophosphate ribosyltransferase (EC 2.4.2.2, 2.4.2.4), encoded by QQR28816_1 or QQR30628_1.
- Phosphate + Deoxyguanosine <-> deoxyribose-1-phosphate + Guanine in the cytosol. Deoxyguanosine:orthophosphate ribosyltransferase (EC 2.4.2.2, 2.4.2.4), encoded by QQR28816_1 or QQR30628_1.
- Phosphate + Guanosine <-> Ribose 1-phosphate + Guanine in the cytosol. guanosine:phosphate alpha-D-ribosyltransferase (EC 2.4.2.1), encoded by QQR30628_1.
- Phosphate + Adenosine <-> Ribose 1-phosphate + Adenine in the cytosol. Adenosine:phosphate alpha-D-ribosyltransferase (EC 2.4.2.1), encoded by QQR30628_1.
- Phosphate + Deoxyadenosine <-> Adenine + deoxyribose-1-phosphate in the cytosol. Deoxyadenosine:orthophosphate ribosyltransferase (EC 2.4.2.1), encoded by QQR30628_1.
- Phosphate + Deoxyuridine <-> Uracil + deoxyribose-1-phosphate in the cytosol. deoxyuridine:orthophosphate 2-deoxy-D-ribosyltransferase (EC 2.4.2.2, 2.4.2.4), encoded by QQR28816_1 or QQR30628_1.
- Phosphate + Nebularine <-> Ribose 1-phosphate + Purine in the cytosol. purine-nucleoside:phosphate ribosyltransferase (EC 2.4.2.1), encoded by QQR30628_1.
- Phosphate + N-Ribosylnicotinamide -> H+ + Ribose 1-phosphate + Nicotinamide in the cytosol. N-Ribosylnicotinamide:orthophosphate ribosyltransferase (EC 2.4.2.1), encoded by QQR30628_1.
- Phosphate + Nicotinate D-ribonucleoside -> H+ + Ribose 1-phosphate + Niacin in the cytosol. Nicotinate D-ribonucleoside:orthophosphate ribosyltransferase (EC 2.4.2.1), encoded by QQR30628_1.
- Phosphate + Xanthosine -> Ribose 1-phosphate + XAN in the cytosol. Xanthosine:orthophosphate ribosyltransferase (EC 2.4.2.1), encoded by QQR30628_1.
- H+ + H2O + Deoxyadenosine -> NH3 + Deoxyinosine in the cytosol. Deoxyadenosine aminohydrolase (EC 3.5.4.4), no gene assigned.

Genes: QQR30628_1, QQR28816_1